Model Exported from COBRA Toolbox (emilpaulitz/PCM), a genome-scale metabolic model of an organism or community that the file does not name: subsystems with one or two reactions (part 1 of 2)

UMP synthesis
1. CBP synthase, EC 6.3.5.5
   H2O, water + 2 Adenosine 5-triphosphate + Glutamine + Bicarbonate → 2 Adenosine 5-diphosphate + Orthophosphate + Glutamate + 2 H+, proton + Carbamoyl phosphate  (chloroplast)
   Genes: ATBur_0_1G36520 and ATBur_0_3G36790

CDP-diacylglycerol synthesis, chloroplast
1. CDP-diacylglycerol synthase, EC 2.7.7.41
   H+, proton [chloroplast] + Cytidine triphosphate [chloroplast] + [GP1001] PA(18:1(9Z)/16:0), prokaryotic [chloroplastMembrane] → Diphosphate, Pyrophosphate [chloroplast] + [GP1301] CDP-DG(18:1(9Z)/16:0), prokaryotic [chloroplastMembrane]
   Genes: ATBur_0_2G43870
2. CDP-diacylglycerol synthase, EC 2.7.7.41
   H+, proton [chloroplast] + Cytidine triphosphate [chloroplast] + [GP1001] PA(18:1(9Z)/16:0), prokaryotic [chloroplastMembrane] → Diphosphate, Pyrophosphate [chloroplast] + [GP1301] CDP-DG(18:1(9Z)/16:0), prokaryotic [chloroplastMembrane]
   Genes: ATBur_0_3G55480

MetaCyc:geranyl diphosphate biosynthesis
1. dimethylallyltranstransferase_d0, EC 2.5.1.1
   [PR0101] Isopentenyl_diphosphate + Dimethylallyl_diphosphate → Diphosphate, Pyrophosphate + Geranyl_diphosphate  (chloroplast)

THF recycling
1. For-THF ligase, EC 6.3.4.3
   Adenosine 5-triphosphate + Formate + 5,6,7,8-Tetrahydrofolate → Adenosine 5-diphosphate + Orthophosphate + 10-Formyltetrahydrofolate  (chloroplast)

lysophosphatidic acid synthesis, chloroplast
1. glycerol 3-phosphate acyltransferase, EC 2.3.1.15
   sn-Glycerol 3-phosphate [chloroplast] + [FA0706] 16:0-acp [Hexadecanoyl-[acyl-carrier-protein]] [chloroplast] → holo-[acyl-carrier-protein] [chloroplast] + [GP1005] LPA(16:0/0:0) [chloroplastMembrane]
   Genes: ATBur_0_1G38570
2. glycerol 3-phosphate acyltransferase, EC 2.3.1.15
   sn-Glycerol 3-phosphate [chloroplast] + [FA0706] 18:1(9Z)-acp [Oleoyl-(acyl-carrier-protein)] [chloroplast] → holo-[acyl-carrier-protein] [chloroplast] + [GP1005] LPA(18:1(9Z)/0:0), prokaryotic [chloroplastMembrane]
   Genes: ATBur_0_1G38570

MetaCyc:L-glutamine biosynthesis I
1. Gln synthetase, EC 6.3.1.2
   Adenosine 5-triphosphate + Glutamate + Ammonia → Adenosine 5-diphosphate + Orthophosphate + Glutamine + H+, proton  (chloroplast)
   Genes: ATBur_0_5G36030

MetaCyc:ammonia assimilation cycle I
1. Gln synthetase, EC 6.3.1.2
   Adenosine 5-triphosphate + Glutamate + Ammonia → Adenosine 5-diphosphate + Orthophosphate + Glutamine + H+, proton  (chloroplast)
   Genes: ATBur_0_5G36030
2. L-glutamate:NAD+ oxidoreductase (transaminating), EC 1.4.1.14
   NADH + alpha-Ketoglutarate, 2-Oxoglutarate + Glutamine + H+, proton → 2 Glutamate + NAD+  (chloroplast)
   Genes: ATBur_0_5G52300

glutamine synthesis
1. Gln synthetase, EC 6.3.1.2
   Adenosine 5-triphosphate + Glutamate + Ammonia → Adenosine 5-diphosphate + Orthophosphate + Glutamine + H+, proton  (chloroplast)
   Genes: ATBur_0_5G36030

lipid remodeling, heat shock stress
1. heat Inducible Lipase, EC 3.1.1.-
   H2O, water [chloroplast] + [GL0501] MGDG(18:3(9Z,12Z,15Z)/18:3(9Z,12Z,15Z)) [chloroplastMembrane] → H+, proton [chloroplast] + [FA0101] FA 18:3(9Z,12Z,15Z) [chloroplastMembrane] + [GL0401] MGMG(0:0/18:3(9Z,12Z,15Z)) [chloroplast]

MetaCyc:L-methionine biosynthesis II
1. H-Ser kinase, EC 2.7.1.39
   Adenosine 5-triphosphate + Homoserine → Adenosine 5-diphosphate + H+, proton + O-Phosphohomoserine  (chloroplast)
   Genes: ATBur_0_2G17160
2. 5-Methyltetrahydropteroyltri-L-glutamate:L-homocysteine S-methyltransferase, EC 2.1.1.14
   5-Methyltetrahydropteroyltri-L-glutamate + Homocysteine → L-Methionine + Tetrahydropteroyltri-L-glutamate  (chloroplast)
   Genes: ATBur_0_5G28500

phosphatidic acid synthesis, chloroplast
1. 1-acyl-sn-glycerol-3-phosphate acyltransferase, EC 2.3.1.n4
   [FA0706] 16:0-acp [Hexadecanoyl-[acyl-carrier-protein]] [chloroplast] + [GP1005] LPA(16:0/0:0) [chloroplastMembrane] → holo-[acyl-carrier-protein] [chloroplast] + [GP1001] PA(16:0/16:0) [chloroplastMembrane]
   Genes: ATBur_0_4G37710
2. 1-acyl-sn-glycerol-3-phosphate acyltransferase, EC 2.3.1.n4
   [FA0706] 16:0-acp [Hexadecanoyl-[acyl-carrier-protein]] [chloroplast] + [GP1005] LPA(18:1(9Z)/0:0), prokaryotic [chloroplastMembrane] → holo-[acyl-carrier-protein] [chloroplast] + [GP1001] PA(18:1(9Z)/16:0), prokaryotic [chloroplastMembrane]
   Genes: ATBur_0_4G37710

MetaCyc:NADP biosynthesis
1. NAD kinase, EC 2.7.1.23
   Adenosine 5-triphosphate + NAD+ → NADP+ + Adenosine 5-diphosphate + H+, proton  (chloroplast)
   Genes: ATBur_0_1G29870

NADP synthesis
1. NAD kinase, EC 2.7.1.23
   Adenosine 5-triphosphate + NAD+ → NADP+ + Adenosine 5-diphosphate + H+, proton  (chloroplast)
   Genes: ATBur_0_1G29870

MetaCyc:nitrate reduction II (assimilatory)
1. Fd-NO2 reductase, EC 1.7.7.1
   8 H+, proton + 6 Reduced ferredoxin + Nitrite → 2 H2O, water + 6 Oxidized ferredoxin + Ammonia  (chloroplast)
   Genes: ATBur_0_2G15900

nitrate assimilation
1. Fd-NO2 reductase, EC 1.7.7.1
   8 H+, proton + 6 Reduced ferredoxin + Nitrite → 2 H2O, water + 6 Oxidized ferredoxin + Ammonia  (chloroplast)
   Genes: ATBur_0_2G15900

phosphatidylglycerophosphate synthesis, chloroplast
1. phosphatidylglycerol-phosphate synthase, EC 2.7.8.5
   sn-Glycerol 3-phosphate [chloroplast] + [GP1301] CDP-DG(18:1(9Z)/16:0), prokaryotic [chloroplastMembrane] → H+, proton [chloroplast] + Cytidine 5-monophosphate [chloroplast] + [GP0501] PGP(18:1(9Z)/16:0), prokaryotic [chloroplastMembrane]
   Genes: ATBur_0_2G37930

NAD synthesis
1. Quinolinate synthase, EC 2.5.1.72
   glycerone phosphate + iminoaspartate → 2 H2O, water + Orthophosphate + H+, proton + quinolinate  (chloroplast)
   Genes: ATBur_0_5G49250
2. quinolinic acid phosphoribosyltransferase, EC 2.4.2.19
   2 H+, proton + quinolinate + 5-Phosphoribosyl 1-pyrophosphate → Diphosphate, Pyrophosphate + CO2, carbon dioxide + Nicotinic acid ribonucleotide  (chloroplast)

MetaCyc:L-glutamate biosynthesis IV
1. L-glutamate:NAD+ oxidoreductase (transaminating), EC 1.4.1.14
   NADH + alpha-Ketoglutarate, 2-Oxoglutarate + Glutamine + H+, proton → 2 Glutamate + NAD+  (chloroplast)
   Genes: ATBur_0_5G52300

MetaCyc:nitric oxide biosynthesis I (plants)
1. L-arginine,NADPH:oxygen oxidoreductase (N-(omega)-hydroxyarginine-forming)
   NADPH + O2, oxygen + L-Arginine + H+, proton → H2O, water + NADP+ + N(omega)-Hydroxyarginine  (chloroplast)
   Genes: ATBur_0_3G42990
2. N-(omega)-Hydroxyarginine,NADPH:oxygen oxidoreductase (nitric-oxide-forming)
   NADPH + 2 O2, oxygen + H+, proton + 2 N(omega)-Hydroxyarginine → 2 H2O, water + NADP+ + 2 L-Citrulline + 2 Nitric oxide  (chloroplast)
   Genes: ATBur_0_3G42990

MetaCyc:glutathione-peroxide redox reactions
1. glutathione:NADP+ oxidoreductase, EC 1.8.1.7
   NADPH + H+, proton + Glutathione disulfide → NADP+ + 2 Glutathione  (chloroplast)
   Genes: ATBur_0_3G49880
2. glutathione:hydrogen-peroxide oxidoreductase
   Hydrogen peroxide + 2 Glutathione → 2 H2O, water + Glutathione disulfide  (chloroplast)
   Genes: ATBur_0_4G38950
   Note: Imported from aragem model, gpr from Uniprot

MetaCyc:urea degradation II
1. urea amidohydrolase
   H2O, water + 2 H+, proton + Urea → CO2, carbon dioxide + 2 Ammonia  (chloroplast)
   Note: Evidence and GPR from Uniprot or BRENDA

MetaCyc:L-methionine degradation I (to L-homocysteine)
1. S-adenosyl-L-homocysteine hydrolase
   H2O, water + Adenosylhomocysteine → Adenosine + Homocysteine  (chloroplast)
   Note: Evidence and GPR from Uniprot or BRENDA

MetaCyc:S-adenosyl-L-methionine salvage II
1. S-adenosyl-L-homocysteine hydrolase
   H2O, water + Adenosylhomocysteine → Adenosine + Homocysteine  (chloroplast)
   Note: Evidence and GPR from Uniprot or BRENDA
2. 5-Methyltetrahydropteroyltri-L-glutamate:L-homocysteine S-methyltransferase, EC 2.1.1.14
   5-Methyltetrahydropteroyltri-L-glutamate + Homocysteine → L-Methionine + Tetrahydropteroyltri-L-glutamate  (chloroplast)
   Genes: ATBur_0_5G28500

MetaCyc:glycine degradation
1. L-serine ammonia-lyase, EC 4.3.1.19
   Serine → Pyruvate + Ammonia  (chloroplast)
   Genes: ATBur_0_3G18900

MetaCyc:L-alanine degradation II (to D-lactate)
1. L-glutamate:NAD+ oxidoreductase (deaminating)
   H2O, water + Glutamate + NAD+ → NADH + alpha-Ketoglutarate, 2-Oxoglutarate + H+, proton + Ammonia  (chloroplast)
   Genes: ATBur_0_5G52300
   Note: Imported from aragem model, gpr from Uniprot
2. L-glutamate:NAD+ oxidoreductase (deaminating) (reversible)
   NADH + alpha-Ketoglutarate, 2-Oxoglutarate + H+, proton + Ammonia → H2O, water + Glutamate + NAD+  (chloroplast)
   Genes: ATBur_0_5G52300
   Note: Imported from aragem model, gpr from Uniprot

MetaCyc:L-glutamate degradation I
1. L-glutamate:NAD+ oxidoreductase (deaminating)
   H2O, water + Glutamate + NAD+ → NADH + alpha-Ketoglutarate, 2-Oxoglutarate + H+, proton + Ammonia  (chloroplast)
   Genes: ATBur_0_5G52300
   Note: Imported from aragem model, gpr from Uniprot
2. L-glutamate:NAD+ oxidoreductase (deaminating) (reversible)
   NADH + alpha-Ketoglutarate, 2-Oxoglutarate + H+, proton + Ammonia → H2O, water + Glutamate + NAD+  (chloroplast)
   Genes: ATBur_0_5G52300
   Note: Imported from aragem model, gpr from Uniprot

MetaCyc:superoxide radicals degradation
1. superoxide:superoxide oxidoreductase, EC 1.15.1.1
   2 H+, proton + 2 Superoxide → O2, oxygen + Hydrogen peroxide  (chloroplast)
   Genes: ATBur_0_2G27310
2. superoxide:superoxide oxidoreductase (reversible), EC 1.15.1.1
   O2, oxygen + Hydrogen peroxide → 2 H+, proton + 2 Superoxide  (chloroplast)
   Genes: ATBur_0_2G27310

MetaCyc:UDP-alpha-D-glucuronate biosynthesis (from UDP-glucose)
1. UDP-glucose:NAD+ 6-oxidoreductase
   H2O, water + UDP-Glucose + 2 NAD+ → 2 NADH + UDP-glucuronate  (chloroplast)
   Note: Evidence and GPR from Uniprot or BRENDA

Pentose and glucuronate interconversions
1. UDP-glucose:NAD+ 6-oxidoreductase
   H2O, water + UDP-Glucose + 2 NAD+ → 2 NADH + UDP-glucuronate  (chloroplast)
   Note: Evidence and GPR from Uniprot or BRENDA
2. ATP:D-glucuronate 1-phosphotransferase
   Adenosine 5-triphosphate + H+, proton + D-Glucuronate → Adenosine 5-diphosphate + D-Glucuronate 1-phosphate  (chloroplast)
   Note: Evidence and GPR from Uniprot or BRENDA

MetaCyc:UDP-beta-L-rhamnose biosynthesis
1. UDP-glucose 4,6-hydro-lyase (UDP-4-dehydro-6-deoxy-D-glucose-forming)
   UDP-Glucose + 2 H+, proton → H2O, water + UDP-4-dehydro-6-deoxy-D-glucose  (chloroplast)
   Note: Evidence and GPR from Uniprot or BRENDA

MetaCyc:malate-oxaloacetate shuttle I
1. (S)-malate:NAD+ oxidoreductase, EC 1.1.1.37
   Malate + NAD+ → NADH + Oxaloacetate + H+, proton  (chloroplast)
   Genes: ATBur_0_3G43060
2. (S)-malate:NAD+ oxidoreductase (reversible), EC 1.1.1.37
   NADH + Oxaloacetate + H+, proton → Malate + NAD+  (chloroplast)
   Genes: ATBur_0_3G43060

MetaCyc:allantoin degradation to glyoxylate II
1. ureidoglycine aminohydrolase;
   H2O, water + H+, proton + (S)-Ureidoglycine → (S)-Ureidoglycolate + Ammonia  (chloroplast)
   Note: Evidence and GPR from Uniprot or BRENDA
2. (S)-ureidoglycolate amidohydrolase (decarboxylating)
   H2O, water + 2 H+, proton + (S)-Ureidoglycolate → Glyoxylate + CO2, carbon dioxide + 2 Ammonia  (chloroplast)
   Note: Evidence and GPR from Uniprot or BRENDA

MetaCyc:L-asparagine degradation I
1. L-asparagine amidohydrolase
   H2O, water + L-Asparagine → Aspartate + Ammonia  (chloroplast)
   Note: Evidence and GPR from Uniprot or BRENDA

MetaCyc:glutathione biosynthesis
1. L-glutamate:L-cysteine gamma-ligase (ADP-forming), EC 6.3.2.2
   Adenosine 5-triphosphate + Glutamate + Cysteine → Adenosine 5-diphosphate + Orthophosphate + gamma-L-Glutamyl-L-cysteine  (chloroplast)
   Genes: ATBur_0_4G30220
2. gamma-L-glutamyl-L-cysteine:glycine ligase (ADP-forming)
   Adenosine 5-triphosphate + Glycine + gamma-L-Glutamyl-L-cysteine → Adenosine 5-diphosphate + Orthophosphate + Glutathione + 2 H+, proton  (chloroplast)
   Genes: ATBur_0_5G33700
   Note: Imported from aragem model, gpr from Uniprot

MetaCyc:L-asparagine biosynthesis I
1. L-aspartate:L-glutamine amido-ligase (AMP-forming), EC 6.3.5.4
   H2O, water + Adenosine 5-triphosphate + Aspartate + Glutamine → Adenosine 5-monophosphate + Diphosphate, Pyrophosphate + Glutamate + H+, proton + L-Asparagine  (chloroplast)

MetaCyc:L-serine biosynthesis II
1. L-serine:pyruvate aminotransferase
   Pyruvate + H+, proton + Serine → L-Alanine + Hydroxypyruvate  (chloroplast)
   Note: Evidence and GPR from Uniprot or BRENDA
2. L-serine:pyruvate aminotransferase (reversible)
   L-Alanine + Hydroxypyruvate → Pyruvate + H+, proton + Serine  (chloroplast)
   Note: Evidence and GPR from Uniprot or BRENDA

MetaCyc:L-arginine degradation I (arginase pathway)
1. L-ornithine:2-oxo-acid aminotransferase
   alpha-Ketoglutarate, 2-Oxoglutarate + L-Ornithine + H+, proton → Glutamate + L-glutamic  (chloroplast)
   Note: Evidence and GPR from Uniprot or BRENDA
2. L-ornithine:2-oxo-acid aminotransferase (reversible)
   Glutamate + L-glutamic → alpha-Ketoglutarate, 2-Oxoglutarate + L-Ornithine + H+, proton  (chloroplast)
   Note: Evidence and GPR from Uniprot or BRENDA

MetaCyc:L-ornithine biosynthesis II
1. L-ornithine:2-oxo-acid aminotransferase
   alpha-Ketoglutarate, 2-Oxoglutarate + L-Ornithine + H+, proton → Glutamate + L-glutamic  (chloroplast)
   Note: Evidence and GPR from Uniprot or BRENDA
2. L-ornithine:2-oxo-acid aminotransferase (reversible)
   Glutamate + L-glutamic → alpha-Ketoglutarate, 2-Oxoglutarate + L-Ornithine + H+, proton  (chloroplast)
   Note: Evidence and GPR from Uniprot or BRENDA

MetaCyc:pyruvate fermentation to (S)-lactate
1. (S)-lactate:NAD+ oxidoreductase
   (S)-Lactate + NAD+ → NADH + Pyruvate + 2 H+, proton  (chloroplast)
   Note: Evidence and GPR from Uniprot or BRENDA
2. (S)-lactate:NAD+ oxidoreductase (reversible)
   NADH + Pyruvate + 2 H+, proton → (S)-Lactate + NAD+  (chloroplast)
   Note: Evidence and GPR from Uniprot or BRENDA

MetaCyc:4-aminobutanoate degradation IV
1. succinate-semialdehyde:NAD+ oxidoreductase
   H2O, water + Succinate semialdehyde + NAD+ → NADH + Succinate + H+, proton  (chloroplast)
   Note: Evidence and GPR from Uniprot or BRENDA

MetaCyc:glycine biosynthesis
1. L-threonine acetaldehyde-lyase (glycine-forming)
   L-Threonine → Glycine + Acetaldehyde  (chloroplast)
   Note: Evidence and GPR from Uniprot or BRENDA
2. L-threonine acetaldehyde-lyase (glycine-forming) (reversible)
   Glycine + Acetaldehyde → L-Threonine  (chloroplast)
   Note: Evidence and GPR from Uniprot or BRENDA

MetaCyc:D-mannose degradation I
1. D-mannose-6-phosphate aldose-ketose-isomerase
   2 H+, proton + D-Mannose 6-phosphate → D-Fructose 6-phosphate  (chloroplast)
   Note: Evidence and GPR from Uniprot or BRENDA

MetaCyc:mannitol biosynthesis
1. D-mannose-6-phosphate aldose-ketose-isomerase
   2 H+, proton + D-Mannose 6-phosphate → D-Fructose 6-phosphate  (chloroplast)
   Note: Evidence and GPR from Uniprot or BRENDA
2. D-mannitol-1-phosphate:NADP+ 6-oxidoreductase
   NADPH + 3 H+, proton + D-Mannose 6-phosphate → NADP+ + D-Mannitol 1-phosphate  (chloroplast)
   Note: Evidence and GPR from Uniprot or BRENDA

MetaCyc:mannitol degradation II
1. D-mannose-6-phosphate aldose-ketose-isomerase
   2 H+, proton + D-Mannose 6-phosphate → D-Fructose 6-phosphate  (chloroplast)
   Note: Evidence and GPR from Uniprot or BRENDA

Aminobenzoate degradation
1. phenol,NADPH:oxogen oxidoreductase (2-hydroxylating)
   NADPH + O2, oxygen + H+, proton + Phenol → H2O, water + NADP+ + Catechol  (chloroplast)
   Note: Evidence and GPR from Uniprot or BRENDA

MetaCyc:trehalose biosynthesis I
1. UDP-glucose:D-glucose-6-phosphate 1-alpha-D-glucosyltransferase
   UDP-Glucose + D-Glucose 6-phosphate → Uridine diphosphate + H+, proton + alpha,alpha'-Trehalose 6-phosphate  (chloroplast)
   Note: Evidence and GPR from Uniprot or BRENDA

MetaCyc:glycerol-3-phosphate shuttle
1. sn-Glycerol-3-phosphate:NAD+ 2-oxidoreductase, EC 1.1.1.8
   NADH + H+, proton + glycerone phosphate → sn-Glycerol 3-phosphate + NAD+  (chloroplast)

MetaCyc:glycerol degradation I
1. ATP:glycerol 3-phosphotransferase
   Adenosine 5-triphosphate + Glycerol → Adenosine 5-diphosphate + H+, proton + sn-Glycerol 3-phosphate  (chloroplast)
   Note: Evidence and GPR from Uniprot or BRENDA
2. ATP:glycerol 3-phosphotransferase (reversible)
   Adenosine 5-diphosphate + H+, proton + sn-Glycerol 3-phosphate → Adenosine 5-triphosphate + Glycerol  (chloroplast)
   Note: Evidence and GPR from Uniprot or BRENDA

MetaCyc:GDP-L-fucose biosynthesis I (from GDP-D-mannose)
1. GDP-alpha-D-mannose 4,6-hydro-lyase (GDP-4-dehydro-alpha-D-rhamnose-forming);
   GDP-mannose → H2O, water + GDP-4-dehydro-6-deoxy-D-mannose  (chloroplast)
   Note: Evidence and GPR from Uniprot or BRENDA

MetaCyc:L-cysteine biosynthesis I
1. O3-acetyl-L-serine:hydrogen-sulfide 2-amino-2-carboxyethyltransferase;, EC 2.5.1.47
   O-Acetyl-L-serine + Hydrosulfide → Acetate + Cysteine  (chloroplast)
   Genes: ATBur_0_2G42440

MetaCyc:glutathione degradation
1. L-cysteinylglycine dipeptidase
   H2O, water + Cys-Gly → Glycine + Cysteine  (chloroplast)
   Genes: ATBur_0_4G38030
   Note: Imported from aragem model, gpr from Uniprot
2. L-cysteinylglycine dipeptidase
   H2O, water + Cys-Gly → Glycine + Cysteine  (chloroplast)
   Genes: ATBur_0_4G38040
   Note: Imported from aragem model, gpr from Uniprot

MetaCyc:pyrimidine nucleobases salvage I
1. UMP:diphosphate phospho-alpha-D-ribosyltransferase
   Diphosphate, Pyrophosphate + Uridine 5-phosphate → 5-Phosphoribosyl 1-pyrophosphate + Uracil  (chloroplast)
   Genes: ATBur_0_3G49190
2. UMP:diphosphate phospho-alpha-D-ribosyltransferase (reversible)
   5-Phosphoribosyl 1-pyrophosphate + Uracil → Diphosphate, Pyrophosphate + Uridine 5-phosphate  (chloroplast)
   Genes: ATBur_0_3G49190

MetaCyc:pyrimidine salvage pathway
1. UMP:diphosphate phospho-alpha-D-ribosyltransferase
   Diphosphate, Pyrophosphate + Uridine 5-phosphate → 5-Phosphoribosyl 1-pyrophosphate + Uracil  (chloroplast)
   Genes: ATBur_0_3G49190
2. UMP:diphosphate phospho-alpha-D-ribosyltransferase (reversible)
   5-Phosphoribosyl 1-pyrophosphate + Uracil → Diphosphate, Pyrophosphate + Uridine 5-phosphate  (chloroplast)
   Genes: ATBur_0_3G49190

MetaCyc:adenosine deoxyribonucleotides de novo biosynthesis I
1. ATP:dADP phosphotransferase, EC 2.7.4.6
   Adenosine 5-triphosphate + dADP → Adenosine 5-diphosphate + dATP  (chloroplast)
   Genes: ATBur_0_5G61980

MetaCyc:phytate degradation I
1. 1D-myo-inositol 1-phosphate phosphohydrolase
   H2O, water + Inositol 1-phosphate → Orthophosphate + 2 H+, proton + myo-Inositol  (chloroplast)
   Genes: ATBur_0_1G37730
   Note: Imported from aragem model, gpr from Uniprot

MetaCyc:D-myo-inositol (1,4,5)-trisphosphate degradation
1. 1D-myo-inositol 4-phosphate phosphohydrolase
   H2O, water + myo-Inositol 4-phosphate → Orthophosphate + 2 H+, proton + myo-Inositol  (chloroplast)
   Genes: ATBur_0_1G37730
   Note: Imported from aragem model, gpr from Uniprot

MetaCyc:myo-inositol biosynthesis
1. 1D-myo-inositol 3-phosphate phosphohydrolase
   H2O, water + 1D-myo-Inositol 3-phosphate → Orthophosphate + 2 H+, proton + myo-Inositol  (chloroplast)
   Genes: ATBur_0_1G37730
   Note: Imported from aragem model, gpr from Uniprot

MetaCyc:photosynthesis light reactions I (plastocyanin)
1. Ferredoxin:NADP+ oxidoreductase, EC 1.18.1.2
   NADP+ + H+, proton + 2 Reduced ferredoxin → NADPH + 2 Oxidized ferredoxin  (chloroplast)
   Genes: ATBur_0_1G28420 and ATBur_0_5G64920
2. Ferredoxin:NADP+ oxidoreductase (reversible), EC 1.18.1.2
   NADPH + 2 Oxidized ferredoxin → NADP+ + H+, proton + 2 Reduced ferredoxin  (chloroplast)
   Genes: ATBur_0_1G28420 and ATBur_0_5G64920

MetaCyc:guanine and guanosine salvage III
1. ATP:guanosine 5'-phosphotransferase
   Adenosine 5-triphosphate + H+, proton + Guanosine → Adenosine 5-diphosphate + GMP  (chloroplast)
   Note: Evidence and GPR from Uniprot or BRENDA

MetaCyc:homocysteine and cysteine interconversion
1. L-serine hydro-lyase (adding homocysteine; L-cystathionine-forming)
   Homocysteine + Serine → H2O, water + Cystathionine  (chloroplast)
   Genes: ATBur_0_2G42440
   Note: Evidence and GPR from Uniprot or BRENDA
2. L-serine hydro-lyase (adding homocysteine; L-cystathionine-forming) (reversible)
   H2O, water + Cystathionine → Homocysteine + Serine  (chloroplast)
   Genes: ATBur_0_2G42440
   Note: Evidence and GPR from Uniprot or BRENDA

MetaCyc:ketogenesis
1. (S)-3-hydroxy-3-methylglutaryl-CoA acetoacetate-lyase (acetyl-CoA-forming)
   (S)-3-Hydroxy-3-methylglutaryl-CoA → [FA0705] CoA 2:0 [Acetyl coenzyme A] + 4 H+, proton + Acetoacetate  (chloroplast)
   Note: Evidence and GPR from Uniprot or BRENDA
2. acetyl-CoA:acetoacetyl-CoA C-acetyltransferase (thioester-hydrolysing, carboxymethyl-forming)
   H2O, water + [FA0705] CoA 2:0 [Acetyl coenzyme A] + Acetoacetyl-CoA → (S)-3-Hydroxy-3-methylglutaryl-CoA + CoA  (chloroplast)
   Note: Evidence and GPR from Uniprot or BRENDA

Styrene degradation
1. 4-fumarylacetoacetate fumarylhydrolase
   2 H+, proton + Acetoacetate + Fumarate → H2O, water + 4-Fumarylacetoacetate  (chloroplast)
   Note: Evidence and GPR from Uniprot or BRENDA
2. AMID5
   H2O, water + H+, proton + Acrylamide → Acrylic acid + Ammonia  (chloroplast)
   Note: Evidence and GPR from Uniprot or BRENDA